One subsystem of AGORA2 Escherichia coli BCE032 MS 12, a genome-scale metabolic model of Escherichia coli BCE032 MS 12, version 2.01: 31 reactions and 34 genes.

reaction | equation | compartment | EC | gene rule | PMID
Glucosyltransferase IV, reversible | phosphate + Sucrose <=> D-Fructose + D-Glucose 1-phosphate | cytosol | 2.4.1.- | WP_000810485.1 | -
3-deoxy-D-manno-octulosonic-acid 8-phosphate synthease, reversible | D-Arabinose 5-phosphate + H2O + Phosphoenolpyruvate <=> 3-Deoxy-D-manno-octulosonate 8-phosphate + phosphate | cytosol | 2.5.1.55 | ECBCE032MS12_RS06590 | -
3-deoxy-manno-octulosonate-8-phosphatase | H2O + 3-Deoxy-D-manno-octulosonate 8-phosphate => 3-Deoxy-D-manno-2-octulosonate + phosphate | cytosol | 3.1.3.45 | ECBCE032MS12_RS17655 or WP_000030010.1 | -
3-deoxy-manno-octulosonate cytidylyltransferase | CTP + 3-Deoxy-D-manno-2-octulosonate => CMP-3-deoxy-D-manno-octulosonate + Diphosphate | cytosol | 2.7.7.38 | (ECBCE032MS12_RS04875 or WP_000011603.1 or WP_000030750.1 or ECBCE032MS12_RS16295) or (WP_000922437.1 or ECBCE032MS12_RS00960) | -
3-deoxy-D-manno-octulosonic acid transferase | CMP-3-deoxy-D-manno-octulosonate + KDO-lipid IV(A) <=> CMP + H+ + KDO(2)-lipid IV(A) | cytosol | 2.4.99.13 | - | -
Endotoxin Synthesis (lauroyl transferase) | Dodecanoyl-ACP (n-C12:0ACP) + KDO(2)-lipid IV(A) => acyl carrier protein + KDO(2)-lipid IV(A) with laurate | cytosol | 2.3.1.- | ECBCE032MS12_RS12850 or ECBCE032MS12_RS05665 or ECBCE032MS12_RS23705 or ECBCE032MS12_RS10050 | -
Endotoxin Synthesis (myristoyl transferase) | KDO(2)-lipid IV(A) with laurate + Myristoyl-ACP (n-C14:0ACP) => acyl carrier protein + KDO(2)-lipid (A) | cytosol | 2.3.1.- | WP_001419202.1 | -
heptosyltransferase I (LPS core synthesis) | ADP-L-glycero-D-manno-heptose + KDO(2)-lipid (A) => ADP + H+ + heptosyl-kdo2-lipidA | cytosol | 2.4.1.- | ECBCE032MS12_RS19940 | -
heptosyltransferase II (LPS core synthesis) | ADP-L-glycero-D-manno-heptose + heptosyl-kdo2-lipidA => ADP + H+ + heptosyl-heptosyl-kdo2-lipidA | cytosol | 2.4.1.- | ECBCE032MS12_RS19935 | -
LPS heptose kinase I (LPS core synthesis) | ATP + heptosyl-heptosyl-kdo2-lipidA => ADP + H+ + phospho-heptosyl-heptosyl-kdo2-lipidA | cytosol | 2.7.1.166 | ECBCE032MS12_RS19975 | -
heptosyltransferase III (LPS core synthesis) | ADP-L-glycero-D-manno-heptose + phospho-heptosyl-heptosyl-kdo2-lipidA => ADP + H+ + heptosyl-phospho-heptosyl-heptosyl-kdo2-lipidA | cytosol | 2.4.1.- | ECBCE032MS12_RS19985 | -
LPS heptose kinase II (LPS core synthesis) | ATP + heptosyl-phospho-heptosyl-heptosyl-kdo2-lipidA => ADP + H+ + phospho-heptosyl-phospho-heptosyl-heptosyl-kdo2-lipidA | cytosol | 2.7.1.167 | ECBCE032MS12_RS19960 | -
3-deoxy-D-manno-octulosonic acid transferase III (LPS core biosynthesis) | CMP-3-deoxy-D-manno-octulosonate + phospho-heptosyl-phospho-heptosyl-heptosyl-kdo2-lipidA => CMP + H+ + kdo-phospho-heptosyl-phospho-heptosyl-heptosyl-kdo2-lipidA | cytosol | 2.4.99.12 | - | -
rhamnosyltransferase I (LPS core biosynthesis) | dTDP-L-rhamnose + kdo-phospho-heptosyl-phospho-heptosyl-heptosyl-kdo2-lipidA => dTDP + H+ + inner core oligosaccharide lipid A (E coli) | cytosol | 2.4.1.- | - | -
glucosyltransferase I (LPS core synthesis) | inner core oligosaccharide lipid A (E coli) + UDPglucose => glucosyl-inner core oligosaccharide lipid A + H+ + UDP | cytosol | 2.4.1.- | ECBCE032MS12_RS19980 | -
galactosyltransferase I (LPS core synthesis) | glucosyl-inner core oligosaccharide lipid A + UDPglucose => galactosyl-glucosyl-inner core oligosaccharide lipid A + H+ + UDP | cytosol | 2.4.1.- | - | -
glucosyltransferase II (LPS core synthesis) | galactosyl-glucosyl-inner core oligosaccharide lipid A + UDPglucose => glucosyl-galactosyl-glucosyl-inner core oligosaccharide lipid A + H+ + UDP | cytosol | 2.4.1.- | - | -
glucosyltransferase III (LPS core synthesis) | glucosyl-galactosyl-glucosyl-inner core oligosaccharide lipid A + UDPglucose => glucosyl-glucosyl-galactosyl-glucosyl-inner core oligosaccharide lipid A + H+ + UDP | cytosol | 2.4.1.- | ECBCE032MS12_RS19955 | -
heptosyltransferase IV (LPS core synthesis) | ADP-L-glycero-D-manno-heptose + glucosyl-glucosyl-galactosyl-glucosyl-inner core oligosaccharide lipid A => ADP + core oligosaccharide lipid A + H+ | cytosol | 2.4.1.56 | - | -
3-deoxy-D-manno-octulosonic acid transferase | CMP-3-deoxy-D-manno-octulosonate + 2,3,23-Tetrakis(beta-hydroxymyristoyl)-D-glucosaminyl-1,6-beta-D-glucosamine 1,4-bisphosphate => CMP + H+ + KDO-lipid IV(A) | cytosol | 2.4.99.12 | - | -
sedoheptulose 7-phosphate isomerase (reversible) | Sedoheptulose 7-phosphate <=> D-Glycero-D-manno-heptose 7-phosphate | cytosol | 5.3.1.- | - | -
D-glycero-D-manno-heptose 7-phosphate kinase | ATP + D-Glycero-D-manno-heptose 7-phosphate => ADP + D-Glycero-D-manno-heptose 1,7-bisphosphate + H+ | cytosol | 2.7.1.167, 2.7.7.70 | - | -
D-glycero-D-manno-heptose 1,7-bisphosphate phosphatase | D-Glycero-D-manno-heptose 1,7-bisphosphate + H2O => D-Glycero-D-manno-heptose 1-phosphate + phosphate | cytosol | 3.1.3.82, 3.1.3.83 | ECBCE032MS12_RS01090 or WP_001299673.1 | -
D-glycero-D-manno-hepose 1-phosphate adenyltransferase | ATP + D-Glycero-D-manno-heptose 1-phosphate + H+ => ADP-D-glycero-D-manno-heptose + Diphosphate | cytosol | 2.7.1.167, 2.7.7.70 | - | -
ADP-D-glycero-D-manno-heptose epimerase | ADP-D-glycero-D-manno-heptose => ADP-L-glycero-D-manno-heptose | cytosol | 5.1.3.20 | ECBCE032MS12_RS19930 or WP_001395338.1 | -
dTDP-4-dehydrorhamnose reductase, reversible | dTDP-4-dehydro-6-deoxy-L-mannose(2-) + H+ + NADPH <=> dTDP-L-rhamnose + NADP+ | cytosol | 1.1.1.133 | - | -
UDP-3-O-acetylglucosamine deacetylase | H2O + UDP-3-O-(3-hydroxytetradecanoyl)-N-acetylglucosamine => Acetate + UDP-3-O-(3-hydroxytetradecanoyl)-D-glucosamine | cytosol | 3.5.1.108 | WP_000595482.1 or ECBCE032MS12_RS00560 | -
UDP-3-O-(3-hydroxymyristoyl)glucosamine acyltransferase | (R)-3-Hydroxytetradecanoyl-[acyl-carrier protein] + UDP-3-O-(3-hydroxytetradecanoyl)-D-glucosamine => acyl carrier protein + H+ + UDP-2,3-bis(3-hydroxytetradecanoyl)glucosamine | cytosol | 2.3.1.191 | ECBCE032MS12_RS00980 | -
Lipid A disaccaride synthase | 2,3-Bis(3-hydroxytetradecanoyl)-beta-D-glucosaminyl 1-phosphate + UDP-2,3-bis(3-hydroxytetradecanoyl)glucosamine => H+ + Lipid A Disaccharide + UDP | cytosol | 2.4.1.182 | WP_000139680.1 or ECBCE032MS12_RS00995 | -
Tetraacyldisaccharide 4kinase | ATP + Lipid A Disaccharide => ADP + H+ + 2,3,23-Tetrakis(beta-hydroxymyristoyl)-D-glucosaminyl-1,6-beta-D-glucosamine 1,4-bisphosphate | cytosol | 2.7.1.130 | ECBCE032MS12_RS04860 or WP_000570539.1 | -
UDP-sugar hydrolase | H2O + UDP-2,3-bis(3-hydroxytetradecanoyl)glucosamine => 2 H+ + 2,3-Bis(3-hydroxytetradecanoyl)-beta-D-glucosaminyl 1-phosphate + UMP | cytosol | 3.6.1.45 | ECBCE032MS12_RS02770 | -

Subsystem: Lipopolysaccharide biosynthesis